GCA_000026225.1 (dienerlab/2026_strain_course): oleate biosynthesis IV (anaerobic)
Organism: an organism or community that the file does not name
75 reactions and 11 genes.

1. Dodecanoyl-[acyl-carrier protein]:malonyl-CoA C-acyltransferase(decarboxylating, oxoacyl- and enoyl-reducing) (rxn05324_c0), EC 1.3.1.9
   H+ + NADH + (2E)-Dodecenoyl-[acp] -> NAD + Dodecanoyl-ACP  (cytosol)
   Genes: CU928158_2_1190 or CU928158_2_1570 or CU928158_2_42

2. dodecanoyl-[acyl-carrier-protein]:malonyl-[acyl-carrier-protein] C-acyltransferase (decarboxylating) (rxn05345_c0), EC 2.3.1.179, 2.3.1.41
   H+ + Dodecanoyl-ACP + Malonyl-acyl-carrierprotein- -> CO2 + 3-oxotetradecanoyl-acp + ACP  (cytosol)
   Genes: CU928158_2_1190 or CU928158_2_1733 or CU928158_2_1737 or CU928158_2_3296 or CU928158_2_42 or CU928158_2_777

3. (3R)-3-Hydroxytetradecanoyl-[acyl-carrier-protein]:NADP+ oxidoreductase (rxn05342_c0), EC 1.1.1.100
   NADP + HMA <-> H+ + NADPH + 3-oxotetradecanoyl-acp  (cytosol)
   Genes: CU928158_2_1190 or CU928158_2_1735 or CU928158_2_3295 or CU928158_2_42

4. (3R)-3-Hydroxybutanoyl-[acyl-carrier-protein] hydro-lyase (rxn05329_c0), EC 4.2.1.59
   (R)-3-Hydroxybutanoyl-[acyl-carrier protein] -> H2O + But-2-enoyl-[acyl-carrier protein]  (cytosol)
   Genes: CU928158_2_1016 or CU928158_2_195

5. Butyryl-[acyl-carrier protein]:malonyl-CoA C-acyltransferase(decarboxylating, oxoacyl- and enoyl-reducing) (rxn05322_c0), EC 1.3.1.9
   H+ + NADH + But-2-enoyl-[acyl-carrier protein] -> NAD + Butyryl-ACP  (cytosol)
   Genes: CU928158_2_1190 or CU928158_2_1570 or CU928158_2_42

6. butyryl-[acyl-carrier protein]:malonyl-[acyl-carrier-protein] C-acyltransferase (decarboxylating) (rxn05346_c0), EC 2.3.1.179, 2.3.1.41
   H+ + Butyryl-ACP + Malonyl-acyl-carrierprotein- -> CO2 + 3-Oxohexanoyl-[acp] + ACP  (cytosol)
   Genes: CU928158_2_1190 or CU928158_2_1733 or CU928158_2_1737 or CU928158_2_3296 or CU928158_2_42 or CU928158_2_777

7. (3R)-3-Hydroxyhexanoyl-[acyl-carrier-protein]:NADP+ oxidoreductase (rxn05337_c0), EC 1.1.1.100
   NADP + D-3-Hydroxyhexanoyl-[acp] <-> H+ + NADPH + 3-Oxohexanoyl-[acp]  (cytosol)
   Genes: CU928158_2_1190 or CU928158_2_1735 or CU928158_2_3295 or CU928158_2_42

8. 3-hydroxyacyl-[acyl-carrier-protein] dehydratase (n-C4:0) (rxn07981_c0), EC 4.2.1.59
   (R)-3-Hydroxyacyl-[acyl-carrier protein] <-> H2O + But-2-enoyl-[acyl-carrier protein]  (cytosol)
   Genes: CU928158_2_1016 or CU928158_2_195

9. (3R)-3-Hydroxybutanoyl-[acyl-carrier-protein] hydro-lyase (rxn05330_c0), EC 4.2.1.59
   D-3-Hydroxyhexanoyl-[acp] <-> H2O + (2E)-Hexenoyl-[acp]  (cytosol)
   Genes: CU928158_2_1016 or CU928158_2_1190 or CU928158_2_195 or CU928158_2_42

10. Hexanoyl-[acyl-carrier protein]:malonyl-CoA C-acyltransferase(decarboxylating, oxoacyl- and enoyl-reducing) (rxn05326_c0), EC 1.3.1.9
   H+ + NADH + (2E)-Hexenoyl-[acp] -> NAD + Hexanoyl-ACP  (cytosol)
   Genes: CU928158_2_1190 or CU928158_2_1570 or CU928158_2_42

11. hexanoyl-[acyl-carrier protein]:malonyl-[acyl-carrier-protein] C-acyltransferase (decarboxylating) (rxn05350_c0), EC 2.3.1.179, 2.3.1.41
   H+ + Hexanoyl-ACP + Malonyl-acyl-carrierprotein- -> CO2 + 3-oxooctanoyl-acp + ACP  (cytosol)
   Genes: CU928158_2_1190 or CU928158_2_1733 or CU928158_2_1737 or CU928158_2_3296 or CU928158_2_42 or CU928158_2_777

12. (3R)-3-Hydroxyoctanoyl-[acyl-carrier-protein]:NADP+ oxidoreductase (rxn05341_c0), EC 1.1.1.100
   NADP + (R)-3-Hydroxyoctanoyl-[acyl-carrier protein] <-> H+ + NADPH + 3-oxooctanoyl-acp  (cytosol)
   Genes: CU928158_2_1190 or CU928158_2_1735 or CU928158_2_3295 or CU928158_2_42

13. (3R)-3-Hydroxypalmitoyl-[acyl-carrier-protein] hydro-lyase (rxn05332_c0), EC 4.2.1.59
   R-3-hydroxypalmitoyl-acyl-carrierprotein- <-> H2O + (2E)-Hexadecenoyl-[acp]  (cytosol)
   Genes: CU928158_2_1016 or CU928158_2_1190 or CU928158_2_195 or CU928158_2_42

14. Hexadecanoyl-[acyl-carrier protein]:malonyl-CoA C-acyltransferase(decarboxylating, oxoacyl- and enoyl-reducing) (rxn05328_c0), EC 1.3.1.9
   H+ + NADH + (2E)-Hexadecenoyl-[acp] -> NAD + hexadecanoyl-acp  (cytosol)
   Genes: CU928158_2_1190 or CU928158_2_1570 or CU928158_2_42

15. trans hexadecenoyl-[acp] reductase (rxn08392_c0), EC 1.3.1.9
   H+ + NADH + (2E)-Hexadecenoyl-[acp] -> NAD + Palmitoyl-ACP  (cytosol)
   Genes: CU928158_2_1570

16. 3-oxoacyl-[acyl-carrier-protein] synthase (n-C18:0) (rxn08001_c0), EC 2.3.1.179, 2.3.1.41
   H+ + Malonyl-acyl-carrierprotein- + Palmitoyl-ACP -> CO2 + ACP + 3-Oxooctadecanoyl-[acyl-carrier protein]  (cytosol)
   Genes: CU928158_2_1733 or CU928158_2_3296 or CU928158_2_777

17. 3-oxoacyl-[acyl-carrier-protein] reductase (n-C18:0) (rxn07992_c0), EC 1.1.1.100
   H+ + NADPH + 3-Oxooctadecanoyl-[acyl-carrier protein] <-> NADP + R-3-Hydroxyoctadecanoyl-acyl-carrierprotein-  (cytosol)
   Genes: CU928158_2_1735 or CU928158_2_3295

18. 3-hydroxyacyl-[acyl-carrier-protein] dehydratase (n-C18:0) (rxn07979_c0), EC 4.2.1.59
   R-3-Hydroxyoctadecanoyl-acyl-carrierprotein- -> H2O + trans-octadec-2-enoyl-[acyl-carrier protein]  (cytosol)
   Genes: CU928158_2_1016 or CU928158_2_195

19. (3R)-3-Hydroxybutanoyl-[acyl-carrier-protein] hydro-lyase (rxn05334_c0), EC 4.2.1.59
   (R)-3-Hydroxyoctanoyl-[acyl-carrier protein] -> H2O + (2E)-Octenoyl-[acp]  (cytosol)
   Genes: CU928158_2_1016 or CU928158_2_1190 or CU928158_2_195 or CU928158_2_42

20. Octanoyl-[acyl-carrier protein]:malonyl-CoA C-acyltransferase(decarboxylating, oxoacyl- and enoyl-reducing) (rxn05325_c0), EC 1.3.1.9
   H+ + NADH + (2E)-Octenoyl-[acp] -> NAD + Octanoyl-ACP  (cytosol)
   Genes: CU928158_2_1190 or CU928158_2_1570 or CU928158_2_42

21. Octanoyl-[acyl-carrier protein]:malonyl-[acyl-carrier-protein] C-acyltransferase (decarboxylating) (rxn05343_c0), EC 2.3.1.179, 2.3.1.41
   H+ + Octanoyl-ACP + Malonyl-acyl-carrierprotein- -> CO2 + 3-oxodecanoyl-acp + ACP  (cytosol)
   Genes: CU928158_2_1190 or CU928158_2_1733 or CU928158_2_1737 or CU928158_2_3296 or CU928158_2_42 or CU928158_2_777

22. (3R)-3-Hydroxydecanoyl-[acyl-carrier-protein]:NADP+ oxidoreductase (rxn05338_c0), EC 1.1.1.100
   H+ + NADPH + 3-oxodecanoyl-acp -> NADP + (R)-3-Hydroxydecanoyl-[acyl-carrier protein]  (cytosol)
   Genes: CU928158_2_1190 or CU928158_2_1735 or CU928158_2_3295 or CU928158_2_42

23. (3R)-3-Hydroxybutanoyl-[acyl-carrier-protein] hydro-lyase (rxn05333_c0), EC 4.2.1.59
   (R)-3-Hydroxydecanoyl-[acyl-carrier protein] <-> H2O + (2E)-Decenoyl-[acp]  (cytosol)
   Genes: CU928158_2_1016 or CU928158_2_1190 or CU928158_2_195 or CU928158_2_42

24. Decanoyl-[acyl-carrier protein]:malonyl-CoA C-acyltransferase(decarboxylating, oxoacyl- and enoyl-reducing) (rxn05327_c0), EC 1.3.1.9
   H+ + NADH + (2E)-Decenoyl-[acp] -> NAD + Decanoyl-ACP  (cytosol)
   Genes: CU928158_2_1190 or CU928158_2_1570 or CU928158_2_42

25. Decanoyl-[acyl-carrier protein]:malonyl-[acyl-carrier-protein] C-acyltransferase (decarboxylating) (rxn05348_c0), EC 2.3.1.179, 2.3.1.41
   H+ + Decanoyl-ACP + Malonyl-acyl-carrierprotein- -> CO2 + 3-oxododecanoyl-acp + ACP  (cytosol)
   Genes: CU928158_2_1190 or CU928158_2_1733 or CU928158_2_1737 or CU928158_2_3296 or CU928158_2_42 or CU928158_2_777

26. (3R)-3-Hydroxydodecanoyl-[acyl-carrier-protein]:NADP+ oxidoreductase (rxn05340_c0), EC 1.1.1.100
   NADP + D-3-Hydroxydodecanoyl-[acp] <-> H+ + NADPH + 3-oxododecanoyl-acp  (cytosol)
   Genes: CU928158_2_1190 or CU928158_2_1735 or CU928158_2_3295 or CU928158_2_42

27. (3R)-3-Hydroxypalmitoyl-[acyl-carrier-protein] hydro-lyase (rxn05335_c0), EC 4.2.1.59
   HMA <-> H2O + (2E)-Tetradecenoyl-[acp]  (cytosol)
   Genes: CU928158_2_1016 or CU928158_2_1190 or CU928158_2_195 or CU928158_2_42

28. Tetradecanoyl-[acyl-carrier protein]:malonyl-CoA C-acyltransferase(decarboxylating, oxoacyl- and enoyl-reducing) (rxn05323_c0), EC 1.3.1.9
   H+ + NADH + (2E)-Tetradecenoyl-[acp] -> NAD + Myristoyl-ACP  (cytosol)
   Genes: CU928158_2_1190 or CU928158_2_1570 or CU928158_2_42

29. Tetradecanoyl-[acyl-carrier protein]:malonyl-[acyl-carrier-protein] C-acyltransferase (decarboxylating) (rxn05344_c0), EC 2.3.1.179, 2.3.1.41
   H+ + Myristoyl-ACP + Malonyl-acyl-carrierprotein- -> CO2 + 3-oxohexadecanoyl-acp + ACP  (cytosol)
   Genes: CU928158_2_1190 or CU928158_2_1733 or CU928158_2_1737 or CU928158_2_3296 or CU928158_2_42 or CU928158_2_777

30. (3R)-3-Hydroxypalmitoyl-[acyl-carrier-protein]:NADP+ oxidoreductase (rxn05336_c0), EC 1.1.1.100
   NADP + R-3-hydroxypalmitoyl-acyl-carrierprotein- <-> H+ + NADPH + 3-oxohexadecanoyl-acp  (cytosol)
   Genes: CU928158_2_1190 or CU928158_2_1735 or CU928158_2_3295 or CU928158_2_42

31. (3R)-3-Hydroxybutanoyl-[acyl-carrier protein]:NADP+ oxidoreductase (rxn05339_c0), EC 1.1.1.100
   NADP + (R)-3-Hydroxybutanoyl-[acyl-carrier protein] <-> H+ + NADPH + Acetoacetyl-ACP  (cytosol)
   Genes: CU928158_2_1190 or CU928158_2_1735 or CU928158_2_3295 or CU928158_2_42

32. Acyl-[acyl-carrier-protein]:malonyl-[acyl-carrier-protein] C-acyltransferase (decarboxylating) (rxn05347_c0), EC 2.3.1.179, 2.3.1.41
   H+ + Malonyl-acyl-carrierprotein- + Acetyl-ACP -> CO2 + Acetoacetyl-ACP + ACP  (cytosol)
   Genes: CU928158_2_1190 or CU928158_2_1733 or CU928158_2_1737 or CU928158_2_3296 or CU928158_2_42 or CU928158_2_777

33. 4-methyl-3-oxo-hexanoyl-ACP:NADP+ oxidoreductase (rxn05360_c0), EC 1.1.1.100
   H+ + NADPH + 4-methyl-3-oxo-hexanoyl-ACP <-> NADP + 4-methyl-3-hydroxy-hexanoyl-ACP  (cytosol)
   Genes: CU928158_2_1735 or CU928158_2_3295

34. 6-methyl-3-oxo-octanoyl-ACP:NADP+ oxidoreductase (rxn05364_c0), EC 1.1.1.100
   H+ + NADPH + 6-methyl-3-oxo-octanoyl-ACP <-> NADP + 6-methyl-3-hydroxy-octanoyl-ACP  (cytosol)
   Genes: CU928158_2_1735 or CU928158_2_3295

35. 8-methyl-3-oxo-decanoyl-ACP:NADP+ oxidoreductase (rxn05368_c0), EC 1.1.1.100
   H+ + NADPH + 8-methyl-3-oxo-decanoyl-ACP <-> NADP + 8-methyl-3-hydroxy-decanoyl-ACP  (cytosol)
   Genes: CU928158_2_1735 or CU928158_2_3295

36. 10-methyl-3-oxo-dodecanoyl-ACP:NADP+ oxidoreductase (rxn05372_c0), EC 1.1.1.100
   H+ + NADPH + 10-methyl-3-oxo-dodecanoyl-ACP <-> NADP + 10-methyl-3-hydroxy-dodecanoyl-ACP  (cytosol)
   Genes: CU928158_2_1735 or CU928158_2_3295

37. 12-methyl-3-oxo-tetra-decanoyl-ACP:NADP+ oxidoreductase (rxn05376_c0), EC 1.1.1.100
   H+ + NADPH + 12-methyl-3-oxo-tetra-decanoyl-ACP <-> NADP + 12-methyl-3-hydroxy-tetra-decanoyl-ACP  (cytosol)
   Genes: CU928158_2_1735 or CU928158_2_3295

38. 14-methyl-3-oxo-hexa-decanoyl-ACP:NADP+ oxidoreductase (rxn05380_c0), EC 1.1.1.100
   H+ + NADPH + 14-methyl-3-oxo-hexa-decanoyl-ACP <-> NADP + 14-methyl-3-hydroxy-hexa-decanoyl-ACP  (cytosol)
   Genes: CU928158_2_1735 or CU928158_2_3295

39. 5-methyl-3-oxo-hexanoyl-ACP:NADP+ oxidoreductase (rxn05385_c0), EC 1.1.1.100
   H+ + NADPH + 5-methyl-3-oxo-hexanoyl-ACP <-> NADP + 5-methyl-3-hydroxy-hexanoyl-ACP  (cytosol)
   Genes: CU928158_2_1735 or CU928158_2_3295

40. 7-methyl-3-oxo-octanoyl-ACP:NADP+ oxidoreductase (rxn05389_c0), EC 1.1.1.100
   H+ + NADPH + 7-methyl-3-oxo-octanoyl-ACP <-> NADP + 7-methyl-3-hydroxy-octanoyl-ACP  (cytosol)
   Genes: CU928158_2_1735 or CU928158_2_3295

41. 9-methyl-3-oxo-decanoyl-ACP:NADP+ oxidoreductase (rxn05393_c0), EC 1.1.1.100
   H+ + NADPH + 9-methyl-3-oxo-decanoyl-ACP <-> NADP + 9-methyl-3-hydroxy-decanoyl-ACP  (cytosol)
   Genes: CU928158_2_1735 or CU928158_2_3295

42. 11-methyl-3-oxo-dodecanoyl-ACP:NADP+ oxidoreductase (rxn05397_c0), EC 1.1.1.100
   H+ + NADPH + 11-methyl-3-oxo-dodecanoyl-ACP <-> NADP + 11-methyl-3-hydroxy-dodecanoyl-ACP  (cytosol)
   Genes: CU928158_2_1735 or CU928158_2_3295

43. 13-methyl-3-oxo-tetra-decanoyl-ACP:NADP+ oxidoreductase (rxn05401_c0), EC 1.1.1.100
   H+ + NADPH + 13-methyl-3-oxo-tetra-decanoyl-ACP <-> NADP + 13-methyl-3-hydroxy-tetra-decanoyl-ACP  (cytosol)
   Genes: CU928158_2_1735 or CU928158_2_3295

44. 15-methyl-3-oxo-hexa-decanoyl-ACP:NADP+ oxidoreductase (rxn05405_c0), EC 1.1.1.100
   H+ + NADPH + 15-methyl-3-oxo-hexa-decanoyl-ACP <-> NADP + 15-methyl-3-hydroxy-hexa-decanoyl-ACP  (cytosol)
   Genes: CU928158_2_1735 or CU928158_2_3295

45. 4-methyl-3-oxo-pentanoyl-ACP:NADP+ oxidoreductase (rxn05410_c0), EC 1.1.1.100
   H+ + NADPH + 4-methyl-3-oxo-pentanoyl-ACP <-> NADP + 4-methyl-3-hydroxy-pentanoyl-ACP  (cytosol)
   Genes: CU928158_2_1735 or CU928158_2_3295

46. 6-methyl-3-oxo-heptanoyl-ACP:NADP+ oxidoreductase (rxn05414_c0), EC 1.1.1.100
   H+ + NADPH + 6-methyl-3-oxo-heptanoyl-ACP <-> NADP + 6-methyl-3-hydroxy-heptanoyl-ACP  (cytosol)
   Genes: CU928158_2_1735 or CU928158_2_3295

47. 8-methyl-3-oxo-nonanoyl-ACP:NADP+ oxidoreductase (rxn05418_c0), EC 1.1.1.100
   H+ + NADPH + 8-methyl-3-oxo-nonanoyl-ACP <-> NADP + 8-methyl-3-hydroxy-nonanoyl-ACP  (cytosol)
   Genes: CU928158_2_1735 or CU928158_2_3295

48. 10-methyl-3-oxo-undecanoyl-ACP:NADP+ oxidoreductase (rxn05422_c0), EC 1.1.1.100
   H+ + NADPH + 10-methyl-3-oxo-undecanoyl-ACP <-> NADP + 10-methyl-3-hydroxy-undecanoyl-ACP  (cytosol)
   Genes: CU928158_2_1735 or CU928158_2_3295

49. 12-methyl-3-oxo-tridecanoyl-ACP:NADP+ oxidoreductase (rxn05426_c0), EC 1.1.1.100
   H+ + NADPH + 12-methyl-3-oxo-tridecanoyl-ACP <-> NADP + 12-methyl-3-hydroxy-tridecanoyl-ACP  (cytosol)
   Genes: CU928158_2_1735 or CU928158_2_3295

50. 14-methyl-3-oxo-pentadecanoyl-ACP:NADP+ oxidoreductase (rxn05430_c0), EC 1.1.1.100
   H+ + NADPH + 14-methyl-3-oxo-pentadecanoyl-ACP <-> NADP + 14-methyl-3-hydroxy-pentadecanoyl-ACP  (cytosol)
   Genes: CU928158_2_1735 or CU928158_2_3295

51. 3-Hydroxyoctodecanoyl-ACP:NADP+ oxidoreductase (rxn05461_c0), EC 1.1.1.100
   H+ + NADPH + 3-Oxooctodecanoyl-ACP <-> NADP + 3-Hydroxyoctodecanoyl-ACP  (cytosol)
   Genes: CU928158_2_1735 or CU928158_2_3295

52. acyl-[acyl-carrier-protein]:NAD+ oxidoreductase (rxn05994_c0), EC 1.3.1.9
   H+ + NADH + trans-2,3-Dehydroacyl-[acyl-carrier protein] -> NAD + Acyl-[acyl-carrier protein]  (cytosol)
   Genes: CU928158_2_1570

53. (3R)-3-Hydroxypalmitoyl-[acyl-carrier protein] hydro-lyase (rxn06698_c0), EC 4.2.1.59
   R-3-hydroxypalmitoyl-acyl-carrierprotein- <-> H2O + 2-Hexadecenoyl-[acyl-carrier protein]  (cytosol)
   Genes: CU928158_2_1016 or CU928158_2_195

54. rxn07579 (rxn07579_c0), EC 1.3.1.9
   H+ + NADH + (2E)-Octadecenoyl-[acp] -> NAD + Stearoyl-[acyl-carrier protein]  (cytosol)
   Genes: CU928158_2_1570

55. 3-oxoacyl-[acyl-carrier-protein] synthase (n-C12:1) (rxn07997_c0), EC 2.3.1.179, 2.3.1.41
   H+ + Malonyl-acyl-carrierprotein- + cis-dec-3-enoyl-[acyl-carrier protein] -> CO2 + ACP + 3-oxo-cis-dodec-5-enoyl-[acyl-carrier protein]  (cytosol)
   Genes: CU928158_2_1733 or CU928158_2_3296 or CU928158_2_777

56. 3-oxoacyl-[acyl-carrier-protein] reductase (n-C12:1) (rxn07987_c0), EC 1.1.1.100
   H+ + NADPH + 3-oxo-cis-dodec-5-enoyl-[acyl-carrier protein] <-> NADP + (R)-3-hydroxy-cis-dodec-5-enoyl-[acyl-carrier protein]  (cytosol)
   Genes: CU928158_2_1735 or CU928158_2_3295

57. 3-hydroxyacyl-[acyl-carrier-protein] dehydratase (n-C12:1) (rxn07976_c0), EC 4.2.1.59
   (R)-3-hydroxy-cis-dodec-5-enoyl-[acyl-carrier protein] -> H2O + trans-3-cis-5-dodecenoyl-[acyl-carrier protein]  (cytosol)
   Genes: CU928158_2_1016 or CU928158_2_195

58. enoyl-[acyl-carrier-protein] reductase (NADH) (n-C12:1) (rxn08386_c0), EC 1.3.1.9
   H+ + NADH + trans-3-cis-5-dodecenoyl-[acyl-carrier protein] <-> NAD + cis-dodec-5-enoyl-[acyl-carrier protein]  (cytosol)
   Genes: CU928158_2_1570

59. 3-oxoacyl-[acyl-carrier-protein] synthase (n-C14:1) (rxn07998_c0), EC 2.3.1.179, 2.3.1.41
   H+ + Malonyl-acyl-carrierprotein- + cis-dodec-5-enoyl-[acyl-carrier protein] -> CO2 + ACP + 3-oxo-cis-myristol-7-eoyl-[acyl-carrier protein]  (cytosol)
   Genes: CU928158_2_1733 or CU928158_2_3296 or CU928158_2_777

60. 3-oxoacyl-[acyl-carrier-protein] reductase (n-C14:1) (rxn07989_c0), EC 1.1.1.100
   H+ + NADPH + 3-oxo-cis-myristol-7-eoyl-[acyl-carrier protein] <-> NADP + (R)-3-hydroxy-cis-myristol-7-eoyl-[acyl-carrier protein]  (cytosol)
   Genes: CU928158_2_1735 or CU928158_2_3295

61. 3-hydroxyacyl-[acyl-carrier-protein] dehydratase (n-C14:1) (rxn07977_c0), EC 4.2.1.59
   (R)-3-hydroxy-cis-myristol-7-eoyl-[acyl-carrier protein] -> H2O + trans-3-cis-7-myristoleoyl-[acyl-carrier protein]  (cytosol)
   Genes: CU928158_2_1016 or CU928158_2_195

62. enoyl-[acyl-carrier-protein] reductase (NADH) (n-C14:1) (rxn08390_c0), EC 1.3.1.9
   H+ + NADH + trans-3-cis-7-myristoleoyl-[acyl-carrier protein] <-> NAD + Tetradecenoyl-ACP  (cytosol)
   Genes: CU928158_2_1570

63. 3-oxoacyl-[acyl-carrier-protein] synthase (n-C16:1) (rxn08000_c0), EC 2.3.1.179, 2.3.1.41
   H+ + Malonyl-acyl-carrierprotein- + Tetradecenoyl-ACP -> CO2 + ACP + 3-oxo-cis-palm-9-eoyl-[acyl-carrier protein]  (cytosol)
   Genes: CU928158_2_1733 or CU928158_2_3296 or CU928158_2_777

64. 3-oxoacyl-[acyl-carrier-protein] reductase (n-C16:1) (rxn07991_c0), EC 1.1.1.100
   H+ + NADPH + 3-oxo-cis-palm-9-eoyl-[acyl-carrier protein] <-> NADP + (R)-3-hydroxy-cis-palm-9-eoyl-[acyl-carrier protein]  (cytosol)
   Genes: CU928158_2_1735 or CU928158_2_3295

65. 3-hydroxyacyl-[acyl-carrier-protein] dehydratase (n-C16:1) (rxn07978_c0), EC 4.2.1.59
   (R)-3-hydroxy-cis-palm-9-eoyl-[acyl-carrier protein] -> H2O + trans-3-cis-9-palmitoleoyl-[acyl-carrier protein]  (cytosol)
   Genes: CU928158_2_1016 or CU928158_2_195

66. enoyl-[acyl-carrier-protein] reductase (NADH) (n-C16:1) (rxn08394_c0), EC 1.3.1.9
   H+ + NADH + trans-3-cis-9-palmitoleoyl-[acyl-carrier protein] <-> NAD + Hexadecenoyl-ACP  (cytosol)
   Genes: CU928158_2_1570

67. 3-oxoacyl-[acyl-carrier-protein] synthase (n-C18:1) (rxn08002_c0), EC 2.3.1.179, 2.3.1.41
   H+ + Malonyl-acyl-carrierprotein- + Hexadecenoyl-ACP -> CO2 + ACP + 3-oxo-cis-vacc-11-enoyl-[acyl-carrier protein]  (cytosol)
   Genes: CU928158_2_1733 or CU928158_2_3296 or CU928158_2_777

68. 3-oxoacyl-[acyl-carrier-protein] reductase (n-C18:1) (rxn07993_c0), EC 1.1.1.100
   H+ + NADPH + 3-oxo-cis-vacc-11-enoyl-[acyl-carrier protein] <-> NADP + (R)-3-hydroxy-cis-vacc-11-enoyl-[acyl-carrier protein]  (cytosol)
   Genes: CU928158_2_1735 or CU928158_2_3295

69. 3-hydroxyacyl-[acyl-carrier-protein] dehydratase (n-C18:1) (rxn07980_c0), EC 4.2.1.59
   (R)-3-hydroxy-cis-vacc-11-enoyl-[acyl-carrier protein] -> H2O + trans-3-cis-11-vacceoyl-[acyl-carrier protein]  (cytosol)
   Genes: CU928158_2_1016 or CU928158_2_195

70. enoyl-[acyl-carrier-protein] reductase (NADH) (n-C18:1) (rxn08398_c0), EC 1.3.1.9
   H+ + NADH + trans-3-cis-11-vacceoyl-[acyl-carrier protein] <-> NAD + Octadecenoyl-ACP  (cytosol)
   Genes: CU928158_2_1570

71. b-ketoacyl synthetase (Iso-C14:0) (rxn13667_c0), EC 2.3.1.179, 2.3.1.41
   12 H+ + 8 NADPH + 4 Malonyl-acyl-carrierprotein- + Iso-C6:0 ACP -> 4 H2O + 4 CO2 + 8 NADP + 4 ACP + Iso-C14:0 ACP  (cytosol)
   Genes: CU928158_2_1733 or CU928158_2_3296 or CU928158_2_777

72. b-ketoacyl synthetase (Iso-C15:0) (rxn13668_c0), EC 2.3.1.179, 2.3.1.41
   12 H+ + 8 NADPH + 4 Malonyl-acyl-carrierprotein- + Iso-C7:0 ACP -> 4 H2O + 4 CO2 + 8 NADP + 4 ACP + iso-C15:0 ACP  (cytosol)
   Genes: CU928158_2_1733 or CU928158_2_3296 or CU928158_2_777

73. b-ketoacyl synthetase (C15:0) (rxn13669_c0), EC 2.3.1.179, 2.3.1.41
   15 H+ + 10 NADPH + 5 Malonyl-acyl-carrierprotein- + Fatty Acid (n-C5:0 ACP) -> 5 H2O + 5 CO2 + 10 NADP + 5 ACP + pentadecanoyl-ACP (n-C15:0ACP)  (cytosol)
   Genes: CU928158_2_1733 or CU928158_2_3296 or CU928158_2_777

74. b-ketoacyl synthetase (Iso-C16:0) (rxn13671_c0), EC 2.3.1.179, 2.3.1.41
   15 H+ + 10 NADPH + 5 Malonyl-acyl-carrierprotein- + Iso-C6:0 ACP -> 5 H2O + 5 CO2 + 10 NADP + 5 ACP + Iso-C16:0 ACP  (cytosol)
   Genes: CU928158_2_1733 or CU928158_2_3296 or CU928158_2_777

75. b-ketoacyl synthetase (C17:0) (rxn13673_c0), EC 2.3.1.179, 2.3.1.41
   18 H+ + 12 NADPH + 6 Malonyl-acyl-carrierprotein- + Fatty Acid (n-C5:0 ACP) -> 6 H2O + 6 CO2 + 12 NADP + 6 ACP + heptadecanoyl-ACP (n-C17:0ACP)  (cytosol)
   Genes: CU928158_2_1733 or CU928158_2_3296 or CU928158_2_777